KBase model GCF_001953195.1: Reactions with no subsystem (part 1 of 2)
Organism: Acinetobacter soli
220 reactions and 206 genes.

reaction | equation | compartment | EC | gene rule | PMID
palmitoyl-lipoteichoic acid synthesis (n=24), linked, glucose substituted | 24 UDP-glucose + Palmitoyllipoteichoic acid (n=24), linked, unsubstituted <=> 24 UDP + Palmitoyllipoteichoic acid (n=24), linked, glucose substituted | cytosol | 2.4.1.52 | BEN76_RS15925 | -
FACOAL160(ISO) | ATP + CoA + fa6 => PPi + AMP + fa6coa | cytosol | 6.2.1.3 | BEN76_RS15240 and BEN76_RS16470 and BEN76_RS04100 and BEN76_RS05260 and BEN76_RS16455 and BEN76_RS14170 and BEN76_RS11945 | -
isohexadecanoyl-1-acylglycerol-3-phosphate O-acyltransferase | fa6coa + 1-isohexadecanoyl-sn-glycerol 3-phosphate => CoA + H+ + 1,2-diisohexadecanoyl-sn-glycerol 3-phosphate | cytosol | 2.3.1.51 | BEN76_RS04565 and BEN76_RS00060 | -
isohexadecanoyl-phosphatidate cytidylyltransferase | CTP + 1,2-diisohexadecanoyl-sn-glycerol 3-phosphate <=> PPi + H+ + CDP-1,2-diisohexadecanoylglycerol | cytosol | 2.7.7.41 | BEN76_RS07070 and BEN76_RS04560 | -
isohexadecanoyl-CDPdiacylglycerol-serine O-phosphatidyltransferase | L-Serine + CDP-1,2-diisohexadecanoylglycerol => CMP + 2 H+ + Diisohexadecanoylphosphatidylserine | cytosol | 2.7.8.8 | BEN76_RS10855 | -
isohexadecanoyl-phosphatidylserine decarboxylase | 2 H+ + Diisohexadecanoylphosphatidylserine <=> CO2 + Diisohexadecanoylphosphatidylethanolamine | cytosol | 4.1.1.65 | BEN76_RS12570 | -
isohexadecanoyl-CDPdiacylglycerol:sn-glycerol-3-phosphate 3-phosphatidyltransferase | Glycerol-3-phosphate + CDP-1,2-diisohexadecanoylglycerol <=> CMP + Diisohexadecanoylphosphatidylglycerophosphate | cytosol | 2.7.8.5 | BEN76_RS04585 and BEN76_RS14800 | -
isohexadecanoyl-Phosphatidylglycerophosphate phosphohydrolase | H2O + Diisohexadecanoylphosphatidylglycerophosphate => Phosphate + H+ + Diisohexadecanoylphosphatidylglycerol | cytosol | 3.1.3.27 | BEN76_RS12640 | -
isohexadecanoyl-cardiolipin synthase | 2 Diisohexadecanoylphosphatidylglycerol <=> Glycerol + Isohexadecanoylcardiolipin (B. subtilis) | cytosol | - | BEN76_RS00065 and BEN76_RS05470 | -
stearoyl-cardiolipin synthase | 2 Phosphatidylglycerol dioctadecanoyl <=> Glycerol + Stearoylcardiolipin (B. subtilis) | cytosol | - | BEN76_RS00065 and BEN76_RS05470 | -
isoheptadecanoyl-cardiolipin synthase | 2 Diisoheptadecanoylphosphatidylglycerol <=> Glycerol + Isoheptadecanoylcardiolipin (B. subtilis) | cytosol | - | BEN76_RS00065 and BEN76_RS05470 | -
anteisoheptadecanoyl-cardiolipin synthase | 2 Dianteisoheptadecanoylphosphatidylglycerol <=> Glycerol + Anteisoheptadecanoylcardiolipin (B. subtilis) | cytosol | - | BEN76_RS00065 and BEN76_RS05470 | -
myristoyl-cardiolipin synthase | 2 Phosphatidylglycerol ditetradecanoyl <=> Glycerol + Myristoylcardiolipin (B. subtilis) | cytosol | - | BEN76_RS00065 and BEN76_RS05470 | -
isopentadecanoyl-cardiolipin synthase | 2 Diisopentadecanoylphosphatidylglycerol <=> Glycerol + Isopentadecanoylcardiolipin (B. subtilis) | cytosol | - | BEN76_RS00065 and BEN76_RS05470 | -
palmitoyl-cardiolipin synthase | 2 Phosphatidylglycerol dihexadecanoyl <=> Glycerol + Palmitoylcardiolipin (B. subtilis) | cytosol | - | BEN76_RS00065 and BEN76_RS05470 | -
isotetradecanoyl-cardiolipin synthase | 2 Diisotetradecanoylphosphatidylglycerol <=> Glycerol + Isotetradecanoylcardiolipin (B. subtilis) | cytosol | - | BEN76_RS00065 and BEN76_RS05470 | -
anteisopentadecanoyl-cardiolipin synthase | 2 Dianteisopentadecanoylphosphatidylglycerol <=> Glycerol + Anteisopentadecanoylcardiolipin (B. subtilis) | cytosol | - | BEN76_RS00065 and BEN76_RS05470 | -
GramNegativeBiomass auto biomass | 35.5403 H2O + 40.1102 ATP + 0.00309647 NAD + 0.00309647 NADP + 0.00309647 CoA + 0.00309647 FAD + 0.00309647 Pyridoxal phosphate + 0.00309647 S-Adenosyl-L-methionine + 0.219088 L-Glutamate + 0.00309647 Heme + 0.00309647 Mn2+ + 0.50987 Glycine + 0.00309647 Zn2+ + 0.427934 L-Alanine + 0.135407 GTP + 0.285438 L-Lysine + 0.200831 L-Aspartate + 0.00309647 GSH + 0.00309647 Sulfate + 0.246697 L-Arginine + 0.0841036 CTP + 0.219088 L-Glutamine + 0.179456 L-Serine + 0.00309647 TPP + 0.00309647 Cu2+ + 0.127801 L-Methionine + 0.0908319 UTP + 0.00309647 Ca2+ + 0.0472019 L-Tryptophan + 0.154519 L-Phenylalanine + 0.120677 L-Tyrosine + 0.0761465 L-Cysteine + 0.00309647 Tetrahydrofolate + 0.00309647 Cl- + 0.375389 L-Leucine + 0.018329 dATP + 0.00309647 Putrescine + 0.0792636 L-Histidine + 0.184355 L-Proline + 0.200831 L-Asparagine + 0.00309647 Co2+ + 0.352233 L-Valine + 0.211073 L-Threonine + 0.00309647 Calomide + 0.00309647 10-Formyltetrahydrofolate + 0.00309647 K+ + 0.00309647 Riboflavin + 0.0137147 dGTP + 0.00309647 Mg + 0.00309647 Spermidine + 0.241799 L-Isoleucine + 0.00309647 5-Methyltetrahydrofolate + 0.0137147 dCTP + 0.018329 TTP + 0.00309647 Siroheme + 0.0250106 Bactoprenyl diphosphate + 0.00309647 Fe2+ + 0.00309647 fe3 + 0.00309647 ACP + 0.00309647 2-Demethylmenaquinone 8 + 0.0250106 core oligosaccharide lipid A + 0.00309647 Menaquinone 8 + 0.010648 phosphatidylethanolamine dioctadecanoyl + 0.010648 Phosphatidylglycerol dioctadecanoyl + 0.00309647 Ubiquinone-8 + 0.0250106 Peptidoglycan polymer (n subunits) + 0.010648 Diisoheptadecanoylphosphatidylethanolamine + 0.010648 Dianteisoheptadecanoylphosphatidylethanolamine + 0.010648 Diisoheptadecanoylphosphatidylglycerol + 0.010648 Dianteisoheptadecanoylphosphatidylglycerol + 0.010648 Stearoylcardiolipin (B. subtilis) + 0.010648 Isoheptadecanoylcardiolipin (B. subtilis) + 0.010648 Anteisoheptadecanoylcardiolipin (B. subtilis) + Protein biosynthesis + DNA replication + RNA transcription => 40 ADP + 39.9969 Phosphate + 0.484606 PPi + 40 H+ + 0.00309647 Dimethylbenzimidazole + 0.00309647 Cobinamide + Biomass + 0.00309647 apo-ACP + 0.0250106 Peptidoglycan polymer (n-1 subunits) | cytosol | - | - | -
Peptidoglycan subunit synthesis | Undecaprenyl-diphospho-N-acetylmuramoyl--N-acetylglucosamine-L-ala-D-glu-meso-2-6-diaminopimeloyl-D-ala-D-ala + Peptidoglycan polymer (n-1 subunits) <=> Bactoprenyl diphosphate + Peptidoglycan polymer (n subunits) | cytosol | - | BEN76_RS03690 and BEN76_RS11760 | -
isohexadecanoyl-Diacylglycerol kinase | ATP + 1,2-Diisohexadecanoyl-sn-glycerol <=> ADP + 1,2-diisohexadecanoyl-sn-glycerol 3-phosphate | cytosol | 2.7.1.107 | BEN76_RS00835 | -
isohexadecanoyl-glycerol-3-phosphate O-acyltransferase | Glycerol-3-phosphate + fa6coa => CoA + 1-isohexadecanoyl-sn-glycerol 3-phosphate | cytosol | 2.3.1.15 | BEN76_RS11225 | -
14-methyl-pentadecanoyl-ACP:[acyl-carrier-protein] transferase | CoA + 2 H+ + 14-methyl-pentadecanoyl-ACP <=> fa6coa + ACP | cytosol | 2.3.1.0 | BEN76_RS04340 and BEN76_RS09260 | -
[Acyl-carrier-protein] acetyltransferase | CoA + Myristoyl-ACP <=> Myristoyl-CoA + ACP | cytosol | - | BEN76_RS04340 and BEN76_RS09260 | -
myristoyl-glycerol-3-phosphate O-acyltransferase | Glycerol-3-phosphate + Myristoyl-CoA => CoA + 1-tetradecanoyl-sn-glycerol 3-phosphate | cytosol | 2.3.1.15 | BEN76_RS11225 | -
myristoyl-1-acylglycerol-3-phosphate O-acyltransferase | H+ + Myristoyl-CoA + 1-tetradecanoyl-sn-glycerol 3-phosphate => CoA + 1,2-ditetradecanoyl-sn-glycerol 3-phosphate | cytosol | 2.3.1.51 | BEN76_RS04565 and BEN76_RS00060 | -
stearyl-ACP:[acyl-carrier-protein] transferase | CoA + H+ + Octodecanoyl-ACP <=> strcoa + ACP | cytosol | 2.3.1.3 | BEN76_RS04340 and BEN76_RS09260 | -
stearoyl-1-acylglycerol-3-phosphate O-acyltransferase | H+ + strcoa + 1-octadecanoyl-sn-glycerol 3-phosphate => CoA + 1,2-dioctadecanoyl-sn-glycerol 3-phosphate | cytosol | 2.3.1.51 | BEN76_RS04565 and BEN76_RS00060 | -
13-methyl-tetra-decanoyl-ACP:[acyl-carrier-protein] transferase | CoA + 2 H+ + 13-methyl-tetra-decanoyl-ACP <=> fa3coa + ACP | cytosol | 2.3.1.0 | BEN76_RS04340 and BEN76_RS09260 | -
isopentadecanoyl-glycerol-3-phosphate O-acyltransferase | Glycerol-3-phosphate + fa3coa => CoA + 1-isopentadecanoyl-sn-glycerol 3-phosphate | cytosol | 2.3.1.15 | BEN76_RS11225 | -
isopentadecanoyl-1-acylglycerol-3-phosphate O-acyltransferase | fa3coa + 1-isopentadecanoyl-sn-glycerol 3-phosphate => CoA + H+ + 1,2-diisopentadecanoyl-sn-glycerol 3-phosphate | cytosol | 2.3.1.51 | BEN76_RS04565 and BEN76_RS00060 | -
isopentadecanoyl-Diacylglycerol kinase | ATP + 1,2-Diisopentadecanoyl-sn-glycerol <=> ADP + 1,2-diisopentadecanoyl-sn-glycerol 3-phosphate | cytosol | 2.7.1.107 | BEN76_RS00835 | -
isopentadecanoyl-phosphatidate cytidylyltransferase | CTP + 1,2-diisopentadecanoyl-sn-glycerol 3-phosphate <=> PPi + H+ + CDP-1,2-diisopentadecanoylglycerol | cytosol | 2.7.7.41 | BEN76_RS07070 and BEN76_RS04560 | -
isopentadecanoyl-CDPdiacylglycerol:sn-glycerol-3-phosphate 3-phosphatidyltransferase | Glycerol-3-phosphate + CDP-1,2-diisopentadecanoylglycerol <=> CMP + Diisopentadecanoylphosphatidylglycerophosphate | cytosol | 2.7.8.5 | BEN76_RS04585 and BEN76_RS14800 | -
isopentadecanoyl-Phosphatidylglycerophosphate phosphohydrolase | H2O + Diisopentadecanoylphosphatidylglycerophosphate => Phosphate + H+ + Diisopentadecanoylphosphatidylglycerol | cytosol | 3.1.3.27 | BEN76_RS12640 | -
isopentadecanoyl-CDPdiacylglycerol-serine O-phosphatidyltransferase | L-Serine + CDP-1,2-diisopentadecanoylglycerol => CMP + 2 H+ + Diisopentadecanoylphosphatidylserine | cytosol | 2.7.8.8 | BEN76_RS10855 | -
isopentadecanoyl-phosphatidylserine decarboxylase | 2 H+ + Diisopentadecanoylphosphatidylserine <=> CO2 + Diisopentadecanoylphosphatidylethanolamine | cytosol | 4.1.1.65 | BEN76_RS12570 | -
2-methylbutanoyl-CoA:[acyl-carrier-protein] transferase | 2-Methylbutyryl-CoA + ACP <=> CoA + H+ + 2-methylbutyryl-ACP | cytosol | 2.3.1.0 | BEN76_RS04340 and BEN76_RS09260 | -
4-methyl-3-oxo-hexanoyl-ACP:malonyl-[acyl-carrier-protein] C-acyltransferase (decarboxylating) | Malonyl-acyl-carrierprotein- + 2-methylbutyryl-ACP => CO2 + ACP + 4-methyl-3-oxo-hexanoyl-ACP | cytosol | 2.3.1.0 | BEN76_RS04135 | -
2-methylpropionyl-CoA:[acyl-carrier-protein] transferase | Isobutyryl-CoA + ACP <=> CoA + H+ + isobutyryl-ACP | cytosol | 2.3.1.0 | BEN76_RS04340 and BEN76_RS09260 | -
2-methylpropionyl-ACP:malonyl-[acyl-carrier-protein] C-acyltransferase (decarboxylating) | Malonyl-acyl-carrierprotein- + isobutyryl-ACP => CO2 + ACP + 4-methyl-3-oxo-pentanoyl-ACP | cytosol | 2.3.1.0 | BEN76_RS04135 | -
14-methyl-hexa-decanoyl-ACP:[acyl-carrier-protein] transferase | CoA + 2 H+ + 14-methyl-hexa-decanoyl-ACP <=> fa12coa + ACP | cytosol | 2.3.1.0 | BEN76_RS04340 and BEN76_RS09260 | -
anteisoheptadecanoyl-1-acylglycerol-3-phosphate O-acyltransferase | fa12coa + 1-anteisoheptadecanoyl-sn-glycerol 3-phosphate => CoA + H+ + 1,2-dianteisoheptadecanoyl-sn-glycerol 3-phosphate | cytosol | 2.3.1.51 | BEN76_RS04565 and BEN76_RS00060 | -
anteisoheptadecanoyl-Diacylglycerol kinase | ATP + 1,2-Dianteisoheptadecanoyl-sn-glycerol <=> ADP + 1,2-dianteisoheptadecanoyl-sn-glycerol 3-phosphate | cytosol | 2.7.1.107 | BEN76_RS00835 | -
anteisoheptadecanoyl-phosphatidate cytidylyltransferase | CTP + 1,2-dianteisoheptadecanoyl-sn-glycerol 3-phosphate <=> PPi + H+ + CDP-1,2-dianteisoheptadecanoylglycerol | cytosol | 2.7.7.41 | BEN76_RS07070 and BEN76_RS04560 | -
anteisoheptadecanoyl-CDPdiacylglycerol-serine O-phosphatidyltransferase | L-Serine + CDP-1,2-dianteisoheptadecanoylglycerol => CMP + 2 H+ + Dianteisoheptadecanoylphosphatidylserine | cytosol | 2.7.8.8 | BEN76_RS10855 | -
anteisoheptadecanoyl-phosphatidylserine decarboxylase | 2 H+ + Dianteisoheptadecanoylphosphatidylserine <=> CO2 + Dianteisoheptadecanoylphosphatidylethanolamine | cytosol | 4.1.1.65 | BEN76_RS12570 | -
anteisoheptadecanoyl-CDPdiacylglycerol:sn-glycerol-3-phosphate 3-phosphatidyltransferase | Glycerol-3-phosphate + CDP-1,2-dianteisoheptadecanoylglycerol <=> CMP + Dianteisoheptadecanoylphosphatidylglycerophosphate | cytosol | 2.7.8.5 | BEN76_RS04585 and BEN76_RS14800 | -
anteisoheptadecanoyl-Phosphatidylglycerophosphate phosphohydrolase | H2O + Dianteisoheptadecanoylphosphatidylglycerophosphate => Phosphate + H+ + Dianteisoheptadecanoylphosphatidylglycerol | cytosol | 3.1.3.27 | BEN76_RS12640 | -
anteisoheptadecanoyl-glycerol-3-phosphate O-acyltransferase | Glycerol-3-phosphate + fa12coa => CoA + 1-anteisoheptadecanoyl-sn-glycerol 3-phosphate | cytosol | 2.3.1.15 | BEN76_RS11225 | -
12-methyl-tetra-decanoyl-ACP:[acyl-carrier-protein] transferase | CoA + 2 H+ + 12-methyl-tetra-decanoyl-ACP <=> fa4coa + ACP | cytosol | 2.3.1.0 | BEN76_RS04340 and BEN76_RS09260 | -
anteisopentadecanoyl-glycerol-3-phosphate O-acyltransferase | Glycerol-3-phosphate + fa4coa => CoA + 1-anteisopentadecanoyl-sn-glycerol 3-phosphate | cytosol | 2.3.1.15 | BEN76_RS11225 | -
anteisopentadecanoyl-1-acylglycerol-3-phosphate O-acyltransferase | fa4coa + 1-anteisopentadecanoyl-sn-glycerol 3-phosphate => CoA + H+ + 1,2-dianteisopentadecanoyl-sn-glycerol 3-phosphate | cytosol | 2.3.1.51 | BEN76_RS04565 and BEN76_RS00060 | -
anteisopentadecanoyl-phosphatidate cytidylyltransferase | CTP + 1,2-dianteisopentadecanoyl-sn-glycerol 3-phosphate <=> PPi + H+ + CDP-1,2-dianteisopentadecanoylglycerol | cytosol | 2.7.7.41 | BEN76_RS07070 and BEN76_RS04560 | -
anteisopentadecanoyl-CDPdiacylglycerol-serine O-phosphatidyltransferase | L-Serine + CDP-1,2-dianteisopentadecanoylglycerol => CMP + 2 H+ + Dianteisopentadecanoylphosphatidylserine | cytosol | 2.7.8.8 | BEN76_RS10855 | -
anteisopentadecanoyl-phosphatidylserine decarboxylase | 2 H+ + Dianteisopentadecanoylphosphatidylserine <=> CO2 + Dianteisopentadecanoylphosphatidylethanolamine | cytosol | 4.1.1.65 | BEN76_RS12570 | -
anteisopentadecanoyl-CDPdiacylglycerol:sn-glycerol-3-phosphate 3-phosphatidyltransferase | Glycerol-3-phosphate + CDP-1,2-dianteisopentadecanoylglycerol <=> CMP + Dianteisopentadecanoylphosphatidylglycerophosphate | cytosol | 2.7.8.5 | BEN76_RS04585 and BEN76_RS14800 | -
anteisopentadecanoyl-Phosphatidylglycerophosphate phosphohydrolase | H2O + Dianteisopentadecanoylphosphatidylglycerophosphate => Phosphate + H+ + Dianteisopentadecanoylphosphatidylglycerol | cytosol | 3.1.3.27 | BEN76_RS12640 | -
anteisopentadecanoyl-Diacylglycerol kinase | ATP + 1,2-Dianteisopentadecanoyl-sn-glycerol <=> ADP + 1,2-dianteisopentadecanoyl-sn-glycerol 3-phosphate | cytosol | 2.7.1.107 | BEN76_RS00835 | -
12-methyl-tridecanoyl-ACP:[acyl-carrier-protein] transferase | CoA + 2 H+ + 12-methyl-tridecanoyl-ACP <=> fa1coa + ACP | cytosol | 2.3.1.0 | BEN76_RS04340 and BEN76_RS09260 | -
isotetradecanoyl-1-acylglycerol-3-phosphate O-acyltransferase | fa1coa + 1-isotetradecanoyl-sn-glycerol 3-phosphate => CoA + H+ + 1,2-diisotetradecanoyl-sn-glycerol 3-phosphate | cytosol | 2.3.1.51 | BEN76_RS04565 and BEN76_RS00060 | -
isotetradecanoyl-phosphatidate cytidylyltransferase | CTP + 1,2-diisotetradecanoyl-sn-glycerol 3-phosphate <=> PPi + H+ + CDP-1,2-diisotetradecanoylglycerol | cytosol | 2.7.7.41 | BEN76_RS07070 and BEN76_RS04560 | -
isotetradecanoyl-CDPdiacylglycerol-serine O-phosphatidyltransferase | L-Serine + CDP-1,2-diisotetradecanoylglycerol => CMP + 2 H+ + Diisotetradecanoylphosphatidylserine | cytosol | 2.7.8.8 | BEN76_RS10855 | -
isotetradecanoyl-phosphatidylserine decarboxylase | 2 H+ + Diisotetradecanoylphosphatidylserine <=> CO2 + Diisotetradecanoylphosphatidylethanolamine | cytosol | 4.1.1.65 | BEN76_RS12570 | -
isotetradecanoyl-CDPdiacylglycerol:sn-glycerol-3-phosphate 3-phosphatidyltransferase | Glycerol-3-phosphate + CDP-1,2-diisotetradecanoylglycerol <=> CMP + Diisotetradecanoylphosphatidylglycerophosphate | cytosol | 2.7.8.5 | BEN76_RS04585 and BEN76_RS14800 | -
isotetradecanoyl-Phosphatidylglycerophosphate phosphohydrolase | H2O + Diisotetradecanoylphosphatidylglycerophosphate => Phosphate + H+ + Diisotetradecanoylphosphatidylglycerol | cytosol | 3.1.3.27 | BEN76_RS12640 | -
isotetradecanoyl-Diacylglycerol kinase | ATP + 1,2-Diisotetradecanoyl-sn-glycerol <=> ADP + 1,2-diisotetradecanoyl-sn-glycerol 3-phosphate | cytosol | 2.7.1.107 | BEN76_RS00835 | -
isotetradecanoyl-glycerol-3-phosphate O-acyltransferase | Glycerol-3-phosphate + fa1coa => CoA + 1-isotetradecanoyl-sn-glycerol 3-phosphate | cytosol | 2.3.1.15 | BEN76_RS11225 | -
15-methyl-hexa-decanoyl-ACP:[acyl-carrier-protein] transferase | CoA + 2 H+ + 15-methyl-hexa-decanoyl-ACP <=> fa11coa + ACP | cytosol | 2.3.1.0 | BEN76_RS04340 and BEN76_RS09260 | -
isoheptadecanoyl-glycerol-3-phosphate O-acyltransferase | Glycerol-3-phosphate + fa11coa => CoA + 1-isoheptadecanoyl-sn-glycerol 3-phosphate | cytosol | 2.3.1.15 | BEN76_RS11225 | -
isoheptadecanoyl-1-acylglycerol-3-phosphate O-acyltransferase | fa11coa + 1-isoheptadecanoyl-sn-glycerol 3-phosphate => CoA + H+ + 1,2-diisoheptadecanoyl-sn-glycerol 3-phosphate | cytosol | 2.3.1.51 | BEN76_RS04565 and BEN76_RS00060 | -
isoheptadecanoyl-Diacylglycerol kinase | ATP + 1,2-Diisoheptadecanoyl-sn-glycerol <=> ADP + 1,2-diisoheptadecanoyl-sn-glycerol 3-phosphate | cytosol | 2.7.1.107 | BEN76_RS00835 | -
isoheptadecanoyl-phosphatidate cytidylyltransferase | CTP + 1,2-diisoheptadecanoyl-sn-glycerol 3-phosphate <=> PPi + H+ + CDP-1,2-diisoheptadecanoylglycerol | cytosol | 2.7.7.41 | BEN76_RS07070 and BEN76_RS04560 | -
isoheptadecanoyl-CDPdiacylglycerol-serine O-phosphatidyltransferase | L-Serine + CDP-1,2-diisoheptadecanoylglycerol => CMP + 2 H+ + Diisoheptadecanoylphosphatidylserine | cytosol | 2.7.8.8 | BEN76_RS10855 | -
isoheptadecanoyl-phosphatidylserine decarboxylase | 2 H+ + Diisoheptadecanoylphosphatidylserine <=> CO2 + Diisoheptadecanoylphosphatidylethanolamine | cytosol | 4.1.1.65 | BEN76_RS12570 | -
isoheptadecanoyl-CDPdiacylglycerol:sn-glycerol-3-phosphate 3-phosphatidyltransferase | Glycerol-3-phosphate + CDP-1,2-diisoheptadecanoylglycerol <=> CMP + Diisoheptadecanoylphosphatidylglycerophosphate | cytosol | 2.7.8.5 | BEN76_RS04585 and BEN76_RS14800 | -
isoheptadecanoyl-Phosphatidylglycerophosphate phosphohydrolase | H2O + Diisoheptadecanoylphosphatidylglycerophosphate => Phosphate + H+ + Diisoheptadecanoylphosphatidylglycerol | cytosol | 3.1.3.27 | BEN76_RS12640 | -
3-methylbutanoyl-CoA:[acyl-carrier-protein] transferase | Isovaleryl-CoA + ACP <=> CoA + H+ + isovaleryl-ACP | cytosol | 2.3.1.0 | BEN76_RS04340 and BEN76_RS09260 | -
3-methylbutanoyl-ACP:malonyl-[acyl-carrier-protein] C-acyltransferase (decarboxylating) | Malonyl-acyl-carrierprotein- + isovaleryl-ACP => CO2 + ACP + 5-methyl-3-oxo-hexanoyl-ACP | cytosol | 2.3.1.0 | BEN76_RS04135 | -
5-methyl-3-oxo-hexanoyl-ACP:NADP+ oxidoreductase | NADPH + H+ + 5-methyl-3-oxo-hexanoyl-ACP <=> NADP + 5-methyl-3-hydroxy-hexanoyl-ACP | cytosol | 1.1.1.0 | BEN76_RS10480 and BEN76_RS00335 and BEN76_RS04995 and BEN76_RS00935 and BEN76_RS05790 and BEN76_RS09255 and BEN76_RS08655 | -
5-methyl-3-hydroxy-hexanoyl-ACP hydro-lyase | 5-methyl-3-hydroxy-hexanoyl-ACP => H2O + 5-methyl-trans-hex-2-enoyl-ACP | cytosol | 4.2.1.0 | - | -
5-methyl-trans-hex-2-enoyl-ACP:NAD+ oxidoreductase (A-specific) | NADH + H+ + 5-methyl-trans-hex-2-enoyl-ACP => NAD + 5-methyl-hexanoyl-ACP | cytosol | 1.3.1.0 | BEN76_RS10695 | -
5-methyl-hexanoyl-ACP:malonyl-[acyl-carrier-protein] C-acyltransferase (decarboxylating) | Malonyl-acyl-carrierprotein- + 5-methyl-hexanoyl-ACP => CO2 + ACP + 7-methyl-3-oxo-octanoyl-ACP | cytosol | 2.3.1.0 | BEN76_RS04135 | -
7-methyl-3-oxo-octanoyl-ACP:NADP+ oxidoreductase | NADPH + H+ + 7-methyl-3-oxo-octanoyl-ACP <=> NADP + 7-methyl-3-hydroxy-octanoyl-ACP | cytosol | 1.1.1.0 | BEN76_RS10480 and BEN76_RS00335 and BEN76_RS04995 and BEN76_RS00935 and BEN76_RS05790 and BEN76_RS09255 and BEN76_RS08655 | -
7-methyl-3-hydroxy-octanoyl-ACP hydro-lyase | 7-methyl-3-hydroxy-octanoyl-ACP => H2O + 7-methyl-trans-oct-2-enoyl-ACP | cytosol | 4.2.1.0 | - | -
7-methyl-trans-oct-2-enoyl-ACP:NAD+ oxidoreductase (A-specific) | NADH + H+ + 7-methyl-trans-oct-2-enoyl-ACP => NAD + 7-methyl-octanoyl-ACP | cytosol | 1.3.1.0 | BEN76_RS10695 | -
7-methyl-octanoyl-ACP:malonyl-[acyl-carrier-protein] C-acyltransferase (decarboxylating) | Malonyl-acyl-carrierprotein- + 7-methyl-octanoyl-ACP => CO2 + ACP + 9-methyl-3-oxo-decanoyl-ACP | cytosol | 2.3.1.0 | BEN76_RS04135 | -
9-methyl-3-oxo-decanoyl-ACP:NADP+ oxidoreductase | NADPH + H+ + 9-methyl-3-oxo-decanoyl-ACP <=> NADP + 9-methyl-3-hydroxy-decanoyl-ACP | cytosol | 1.1.1.0 | BEN76_RS10480 and BEN76_RS00335 and BEN76_RS04995 and BEN76_RS00935 and BEN76_RS05790 and BEN76_RS09255 and BEN76_RS08655 | -
9-methyl-3-hydroxy-decanoyl-ACP hydro-lyase | 9-methyl-3-hydroxy-decanoyl-ACP => H2O + 9-methyl-trans-dec-2-enoyl-ACP | cytosol | 4.2.1.0 | - | -
9-methyl-trans-dec-2-enoyl-ACP:NAD+ oxidoreductase (A-specific) | NADH + H+ + 9-methyl-trans-dec-2-enoyl-ACP => NAD + 9-methyl-decanoyl-ACP | cytosol | 1.3.1.0 | BEN76_RS10695 | -
9-methyl-decanoyl-ACP:malonyl-[acyl-carrier-protein] C-acyltransferase (decarboxylating) | Malonyl-acyl-carrierprotein- + 9-methyl-decanoyl-ACP => CO2 + ACP + 11-methyl-3-oxo-dodecanoyl-ACP | cytosol | 2.3.1.0 | BEN76_RS04135 | -
11-methyl-3-oxo-dodecanoyl-ACP:NADP+ oxidoreductase | NADPH + H+ + 11-methyl-3-oxo-dodecanoyl-ACP <=> NADP + 11-methyl-3-hydroxy-dodecanoyl-ACP | cytosol | 1.1.1.0 | BEN76_RS10480 and BEN76_RS00335 and BEN76_RS04995 and BEN76_RS00935 and BEN76_RS05790 and BEN76_RS09255 and BEN76_RS08655 | -
11-methyl-3-hydroxy-dodecanoyl-ACP hydro-lyase | 11-methyl-3-hydroxy-dodecanoyl-ACP => H2O + 11-methyl-trans-dodec-2-enoyl-ACP | cytosol | 4.2.1.0 | - | -
11-methyl-trans-dodec-2-enoyl-ACP:NAD+ oxidoreductase (A-specific) | NADH + H+ + 11-methyl-trans-dodec-2-enoyl-ACP => NAD + 11-methyl-dodecanoyl-ACP | cytosol | 1.3.1.0 | BEN76_RS10695 | -
11-methyl-dodecanoyl-ACP:malonyl-[acyl-carrier-protein] C-acyltransferase (decarboxylating) | Malonyl-acyl-carrierprotein- + 11-methyl-dodecanoyl-ACP => CO2 + ACP + 13-methyl-3-oxo-tetra-decanoyl-ACP | cytosol | 2.3.1.0 | BEN76_RS04135 | -
13-methyl-3-oxo-tetra-decanoyl-ACP:NADP+ oxidoreductase | NADPH + H+ + 13-methyl-3-oxo-tetra-decanoyl-ACP <=> NADP + 13-methyl-3-hydroxy-tetra-decanoyl-ACP | cytosol | 1.1.1.0 | BEN76_RS10480 and BEN76_RS00335 and BEN76_RS04995 and BEN76_RS00935 and BEN76_RS05790 and BEN76_RS09255 and BEN76_RS08655 | -
13-methyl-3-hydroxy-tetra-decanoyl-ACP hydro-lyase | 13-methyl-3-hydroxy-tetra-decanoyl-ACP => H2O + 13-methyl-trans-tetra-dec-2-enoyl-ACP | cytosol | 4.2.1.0 | - | -
13-methyl-trans-tetra-dec-2-enoyl-ACP:NAD+ oxidoreductase (A-specific) | NADH + H+ + 13-methyl-trans-tetra-dec-2-enoyl-ACP => NAD + 13-methyl-tetra-decanoyl-ACP | cytosol | 1.3.1.0 | BEN76_RS10695 | -
13-methyl-tetra-decanoyl-ACP:malonyl-[acyl-carrier-protein] C-acyltransferase (decarboxylating) | Malonyl-acyl-carrierprotein- + 13-methyl-tetra-decanoyl-ACP => CO2 + ACP + 15-methyl-3-oxo-hexa-decanoyl-ACP | cytosol | 2.3.1.0 | BEN76_RS04135 | -
15-methyl-3-oxo-hexa-decanoyl-ACP:NADP+ oxidoreductase | NADPH + H+ + 15-methyl-3-oxo-hexa-decanoyl-ACP <=> NADP + 15-methyl-3-hydroxy-hexa-decanoyl-ACP | cytosol | 1.1.1.0 | BEN76_RS10480 and BEN76_RS00335 and BEN76_RS04995 and BEN76_RS00935 and BEN76_RS05790 and BEN76_RS09255 and BEN76_RS08655 | -
15-methyl-3-hydroxy-hexa-decanoyl-ACP hydro-lyase | 15-methyl-3-hydroxy-hexa-decanoyl-ACP => H2O + 15-methyl-trans-hexa-dec-2-enoyl-ACP | cytosol | 4.2.1.0 | - | -
15-methyl-trans-hexa-dec-2-enoyl-ACP:NAD+ oxidoreductase (A-specific) | NADH + H+ + 15-methyl-trans-hexa-dec-2-enoyl-ACP => NAD + 15-methyl-hexa-decanoyl-ACP | cytosol | 1.3.1.0 | BEN76_RS10695 | -
4-methyl-3-oxo-pentanoyl-ACP:NADP+ oxidoreductase | NADPH + H+ + 4-methyl-3-oxo-pentanoyl-ACP <=> NADP + 4-methyl-3-hydroxy-pentanoyl-ACP | cytosol | 1.1.1.0 | BEN76_RS10480 and BEN76_RS00335 and BEN76_RS04995 and BEN76_RS00935 and BEN76_RS05790 and BEN76_RS09255 and BEN76_RS08655 | -
4-methyl-3-oxo-hexanoyl-ACP:NADP+ oxidoreductase | NADPH + H+ + 4-methyl-3-oxo-hexanoyl-ACP <=> NADP + 4-methyl-3-hydroxy-hexanoyl-ACP | cytosol | 1.1.1.0 | BEN76_RS10480 and BEN76_RS00335 and BEN76_RS04995 and BEN76_RS00935 and BEN76_RS05790 and BEN76_RS09255 and BEN76_RS08655 | -
4-methyl-3-hydroxy-hexanoyl-ACP hydro-lyase | 4-methyl-3-hydroxy-hexanoyl-ACP => H2O + 4-methyl-trans-hex-2-enoyl-ACP | cytosol | 4.2.1.0 | - | -
4-methyl-trans-hex-2-enoyl-ACP:NAD+ oxidoreductase (A-specific) | NADH + H+ + 4-methyl-trans-hex-2-enoyl-ACP => NAD + 4-methyl-hexanoyl-ACP | cytosol | 1.3.1.0 | BEN76_RS10695 | -
4-methyl-hexanoyl-ACP:malonyl-[acyl-carrier-protein] C-acyltransferase (decarboxylating) | Malonyl-acyl-carrierprotein- + 4-methyl-hexanoyl-ACP => CO2 + ACP + 6-methyl-3-oxo-octanoyl-ACP | cytosol | 2.3.1.0 | BEN76_RS04135 | -